One subsystem of GCF_964243945.1 (pascalaldo/bigg_models_data), a genome-scale metabolic model of an organism or community that the file does not name: 11 reactions and 13 genes.
The model file names no subsystems; reactions are grouped by the subsystem or pathway that their identifiers have in BiGG, VMH, KEGG or MetaCyc, so a group may be only a fragment of its pathway.

- Allantoate + H2O <-> (-)-Ureidoglycolate + Urea in the cytosol. Allantoate amidinohydrolase  reversible (EC 3.5.3.4), no gene assigned. Rhea 11016, 11017; KEGG R02422; MetaNetX MNXR95767.
- ATP + Alpha-D-Ribose 5-phosphate <-> AMP + H+ + 5-Phospho-alpha-D-ribose 1-diphosphate in the cytosol. Phosphoribosylpyrophosphate synthetase (EC 2.7.6.1), encoded by CLOINNGCF_964243945_05350. MetaNetX MNXR103215.
- ATP + 5-Phospho-alpha-D-ribose 1-diphosphate -> Diphosphate + 1-(5-Phosphoribosyl)-ATP in the cytosol. ATP phosphoribosyltransferase (EC 2.4.2.17), encoded by CLOINNGCF_964243945_00670. Rhea 18473, 18474; KEGG R01071; MetaNetX MNXR96132.
- H2O + 1-(5-Phosphoribosyl)-ATP -> H+ + Diphosphate + 1-(5-Phosphoribosyl)-AMP in the cytosol. Phosphoribosyl-ATP pyrophosphatase (EC 3.6.1.31), encoded by CLOINNGCF_964243945_00630. Rhea 22828, 22829; KEGG R04035; MetaNetX MNXR103155.
- H2O + 1-(5-Phosphoribosyl)-AMP -> 1-(5-Phosphoribosyl)-5-[(5-phosphoribosylamino)methylideneamino]imidazole-4-carboxamide in the cytosol. Phosphoribosyl-AMP cyclohydrolase (EC 3.5.4.19), encoded by CLOINNGCF_964243945_00630 or CLOINNGCF_964243945_00635. Rhea 20049, 20050; KEGG R04037; MetaNetX MNXR103154.
- 1-(5-Phosphoribosyl)-5-[(5-phosphoribosylamino)methylideneamino]imidazole-4-carboxamide <-> 5-[(5-phospho-1-deoxyribulos-1-ylamino)methylideneamino]-1-(5-phosphoribosyl)imidazole-4-carboxamide in the cytosol. 1-(5-phosphoribosyl)-5-[(5-phosphoribosylamino)methylideneamino)imidazole-4-carboxamide isomerase (EC 5.3.1.16), encoded by CLOINNGCF_964243945_00645. Rhea 15469, 15470; KEGG R04640; MetaNetX MNXR103169.
- L-Glutamine + 5-[(5-phospho-1-deoxyribulos-1-ylamino)methylideneamino]-1-(5-phosphoribosyl)imidazole-4-carboxamide -> 5-Amino-1-(5-Phospho-D-ribosyl)imidazole-4-carboxamide + D-erythro-1-(Imidazol-4-yl)glycerol 3-phosphate + L-Glutamate + H+ in the cytosol. Imidazole-glycerol-3-phosphate synthase (EC 2.4.2.-, 4.1.3.-), encoded by CLOINNGCF_964243945_00640 or (CLOINNGCF_964243945_00640 and CLOINNGCF_964243945_00650). Rhea 24793, 24794; KEGG R04558; MetaNetX MNXR100811.
- D-erythro-1-(Imidazol-4-yl)glycerol 3-phosphate -> H2O + 3-(Imidazol-4-yl)-2-oxopropyl phosphate in the cytosol. Imidazoleglycerol-phosphate dehydratase (EC 4.2.1.19), encoded by CLOINNGCF_964243945_00655. Rhea 11040, 11041; KEGG R03457; MetaNetX MNXR100813.
- L-Glutamate + 3-(Imidazol-4-yl)-2-oxopropyl phosphate -> 2-Oxoglutarate + L-Histidinol phosphate in the cytosol. Histidinol-phosphate transaminase (EC 2.6.1.9), encoded by CLOINNGCF_964243945_00660. Rhea 23744, 23745; KEGG R03243; MetaNetX MNXR95852.
- H2O + L-Histidinol phosphate -> L-Histidinol + Phosphate in the cytosol. Histidinol-phosphatase (EC 3.1.3.15), encoded by CLOINNGCF_964243945_00655 or CLOINNGCF_964243945_09090 or CLOINNGCF_964243945_14245 or CLOINNGCF_964243945_18585. Rhea 14465, 14466; KEGG R03013; MetaNetX MNXR100642.
- H2O + L-Histidinol + 2 NAD+ -> 3 H+ + L-Histidine + 2 NADH in the cytosol. Histidinol dehydrogenase (EC 1.1.1.23), encoded by CLOINNGCF_964243945_00665. Rhea 20641, 20642; KEGG R01158; MetaNetX MNXR100587.

Genes: CLOINNGCF_964243945_00670, CLOINNGCF_964243945_00665, CLOINNGCF_964243945_00655, CLOINNGCF_964243945_09090, CLOINNGCF_964243945_14245, CLOINNGCF_964243945_18585, CLOINNGCF_964243945_00660, CLOINNGCF_964243945_00640, CLOINNGCF_964243945_00650, CLOINNGCF_964243945_00630, CLOINNGCF_964243945_00635, CLOINNGCF_964243945_00645, CLOINNGCF_964243945_05350

Subsystem: Histidine metabolism